One subsystem of EMBL GEMs Acidipropionibacterium jensenii DSM 20535, a genome-scale metabolic model of Acidipropionibacterium jensenii DSM 20535: 3 reactions and 2 genes.
The model file names no subsystems; reactions are grouped by the subsystem or pathway that their identifiers have in BiGG, VMH, KEGG or MetaCyc, so a group may be only a fragment of its pathway.

1. Flavodoxin : nadp reductase
   2 Flavodoxin reduced + H+ + NADH + 2 NADP+ <=> 2 Flavodoxin semi oxidized + NAD+ + 2 NADPH  (cytosol)
   Genes: WP_051238179.1 and FEZ32_RS03370 [WP_051238531_1]

2. Ferredoxin : nadp reductase
   H+ + NADH + 2 NADP+ + Ferredoxin (reduced form 4:2) => NAD+ + 2 NADPH + Ferredoxin (oxidized form 4:2)  (cytosol)
   Genes: WP_051238179.1 and FEZ32_RS03370 [WP_051238531_1]

3. NAD:FAD oxidoreductase
   FADH2 + 2 NAD+ + Ferredoxin (reduced form 4:2) <=> FAD + 2 NADH + Ferredoxin (oxidized form 4:2)  (cytosol)

Subsystem: Energy Metabolism